One subsystem of Leptolyngbya_sp.O-77 (paromita98/RECONSTRUCTION-OF-GENOME-SCALE-METABOLIC-MODEL), a genome-scale metabolic model of an organism or community that the file does not name: 3 reactions and 3 genes.

1. Acetyl-CoA:L-glutamate N-acetyltransferase, EC 2.3.1.1
   L-Glutamate + Acetyl-CoA -> H+ + CoA + N-Acetyl-L-glutamate  (cytosol)
   Genes: NZ_AP017367_1_3055390_3054170

2. ATP:N-acetyl-L-glutamate 5-phosphotransferase, EC 2.7.2.8
   ATP + N-Acetyl-L-glutamate <-> ADP + n-acetylglutamyl-phosphate  (cytosol)
   Genes: NZ_AP017367_1_2500164_2499328

3. N-acetyl-L-glutamate-5-semialdehyde:NADP+ 5-oxidoreductase (phosphrylating), EC 1.2.1.38
   Phosphate + NADP + 2-Acetamido-5-oxopentanoate <-> H+ + NADPH + n-acetylglutamyl-phosphate  (cytosol)
   Genes: NZ_AP017367_1_3372135_3373172

Subsystem: L-ornithine biosynthesis I